# Ascorbate and aldarate metabolism - Enterobacter hormaechei NCTC 9394
KEGG pathway eclo00053
Organism: Enterobacter hormaechei NCTC 9394 (Prokaryotes > Bacteria > Enterobacteria > Enterobacter)
Projected from a reference pathway through KEGG orthologs, so not all of it need apply to this organism.
Class: Metabolism > Carbohydrate metabolism

[Ascorbate degradation, ascorbate => D-xylulose-5P (module M00550, complete in this genome)]
1. Ascorbate => L-Ascorbate 6-phosphate. Protein N(pi)-phospho-L-histidine + Ascorbate <=> Protein histidine + L-Ascorbate 6-phosphate (R07671, EC 2.7.1.194). Catalysed by ascorbate PTS system EIIA or EIIAB component: ENC_42930; ascorbate PTS system EIIB component: ENC_42920; ascorbate PTS system EIIC component: ENC_39110, ENC_42910.
2. L-Ascorbate 6-phosphate => 3-Dehydro-L-gulonate 6-phosphate. L-Ascorbate 6-phosphate + H2O <=> 3-Dehydro-L-gulonate 6-phosphate (R07677, EC 3.1.1.-). Catalysed by L-ascorbate 6-phosphate lactonase: ENC_42900.
3. 3-Dehydro-L-gulonate 6-phosphate => L-Xylulose 5-phosphate. 3-Dehydro-L-gulonate 6-phosphate + H+ <=> L-Xylulose 5-phosphate + CO2 (R07125, EC 4.1.1.85). Catalysed by 3-dehydro-L-gulonate-6-phosphate decarboxylase: ENC_42940, ENC_47490.
4. L-Xylulose 5-phosphate => L-Ribulose 5-phosphate. L-Ribulose 5-phosphate <=> L-Xylulose 5-phosphate (R03244, EC 5.1.3.22). Catalysed by L-ribulose-5-phosphate 3-epimerase: ENC_42950, ENC_47500.
5. L-Ribulose 5-phosphate <=> D-Xylulose 5-phosphate (R05850, EC 5.1.3.4). Catalysed by L-ribulose-5-phosphate 4-epimerase: ENC_45740, ENC_47510.

[Further reactions]
* UDP-glucuronate <=> UDP-D-galacturonate (R01385, EC 5.1.3.6). Catalysed by UDP-glucuronate 4-epimerase: ENC_41400.
* D-Glucarate <=> 5-Dehydro-4-deoxy-D-glucarate. D-Glucarate <=> 5-Dehydro-4-deoxy-D-glucarate + H2O (R02752, EC 4.2.1.40). Catalysed by glucarate dehydratase: ENC_30300.
* 5-Dehydro-4-deoxy-D-glucarate <=> 2-Hydroxy-3-oxopropanoate + Pyruvate. 5-Dehydro-4-deoxy-D-glucarate <=> Pyruvate + 2-Hydroxy-3-oxopropanoate (R02754, EC 4.1.2.20). Catalysed by 2-dehydro-3-deoxyglucarate aldolase: ENC_33720.
* 2-Hydroxy-3-oxopropanoate + Pyruvate <=> 2-Dehydro-3-deoxy-D-glucarate (R03277, EC 4.1.2.20). Catalysed by 2-dehydro-3-deoxyglucarate aldolase: ENC_33720.
* D-Glucarate <=> 2-Dehydro-3-deoxy-D-glucarate. D-Glucarate <=> 2-Dehydro-3-deoxy-D-glucarate + H2O (R08056, EC 4.2.1.40). Catalysed by glucarate dehydratase: ENC_30300.
* 3-Dehydro-L-gulonate <=> (4R,5S)-4,5,6-Trihydroxy-2,3-dioxohexanoate. 3-Dehydro-L-gulonate + NAD+ <=> (4R,5S)-4,5,6-Trihydroxy-2,3-dioxohexanoate + NADH + H+ (R02637, EC 1.1.1.130). Catalysed by 3-dehydro-L-gulonate 2-dehydrogenase: ENC_47440.
* 3-Dehydro-L-gulonate <=> (4R,5S)-4,5,6-Trihydroxy-2,3-dioxohexanoate. 3-Dehydro-L-gulonate + NADP+ <=> (4R,5S)-4,5,6-Trihydroxy-2,3-dioxohexanoate + NADPH + H+ (R02639, EC 1.1.1.130). Catalysed by 3-dehydro-L-gulonate 2-dehydrogenase: ENC_47440.
* D-Galactarate <=> 5-Dehydro-4-deoxy-D-glucarate. D-Galactarate <=> 5-Dehydro-4-deoxy-D-glucarate + H2O (R05608, EC 4.2.1.42). Catalysed by galactarate dehydratase: ENC_33730.
* 3-Dehydro-L-gulonate => 3-Dehydro-L-gulonate 6-phosphate. 3-Dehydro-L-gulonate + ATP <=> 3-Dehydro-L-gulonate 6-phosphate + ADP (R07127, EC 2.7.1.53). Catalysed by L-xylulokinase: ENC_47480.

[Modules complete in this genome]
* Ascorbate degradation, ascorbate => D-xylulose-5P (M00550)
